Pathway: Ascorbate and aldarate metabolism - Xanthomonas citri subsp. citri Aw12879
KEGG pathway xci00053
Organism: Xanthomonas citri subsp. citri Aw12879 (Prokaryotes > Bacteria > other Gammaproteobacteria > Xanthomonas)
Derived from the reference map by orthology, which does not show that the pathway is active here.
Class: Metabolism > Carbohydrate metabolism

UDP-GlcA/GalA biosynthesis, UDP-Glc => UDP-GlcA => UDP-GalA (module M00999, complete in this genome):
1) UDP-glucose => UDP-glucuronate. UDP-glucose + H2O + 2 NAD+ <=> UDP-glucuronate + 2 NADH + 2 H+ (R00286, EC 1.1.1.22). Catalysed by UDPglucose 6-dehydrogenase: ugd (XCAW_02774), ugd (XCAW_04281).
2) UDP-glucuronate <=> UDP-D-galacturonate (R01385, EC 5.1.3.6). Catalysed by UDP-glucuronate 4-epimerase: wcaG (XCAW_00371).

Further reactions:
* L-Gulonate <=> L-Gulono-1,4-lactone. L-Gulono-1,4-lactone + H2O <=> L-Gulonate (R02933, EC 3.1.1.17). Catalysed by gluconolactonase: gnl (XCAW_00049), gnl (XCAW_00961).
* L-Galactose => L-Galactono-1,4-lactone. L-Galactose + NAD+ <=> L-Galactono-1,4-lactone + NADH + H+ (R07675, EC 1.1.1.122). Catalysed by D-threo-aldose 1-dehydrogenase: tas (XCAW_00111), tas (XCAW_00552).
* D-Glucuronolactone <=> D-Glucarate. D-Glucuronolactone + NAD+ + 2 H2O <=> D-Glucarate + NADH + H+ (R02957, EC 1.2.1.3). Catalysed by aldehyde dehydrogenase (NAD+): alkH (XCAW_00057), putA (XCAW_03698).
* 2,5-Dioxopentanoate <=> 2-Oxoglutarate. 2,5-Dioxopentanoate + NADP+ + H2O <=> 2-Oxoglutarate + NADPH + H+ (R00264, EC 1.2.1.26, 1.2.1.3). Catalysed by aldehyde dehydrogenase (NAD+): alkH, putA; 2,5-dioxopentanoate dehydrogenase: putA (XCAW_02225).
* L-Arabinono-1,4-lactone <=> L-Arabinonate. L-Arabinono-1,4-lactone + H2O <=> L-Arabinonate (R02526, EC 3.1.1.15). Catalysed by L-arabinonolactonase: XCAW_02304.

Modules complete in this genome:
* UDP-GlcA/GalA biosynthesis, UDP-Glc => UDP-GlcA => UDP-GalA (M00999)
